Reactions with no subsystem in Pelistega indica
Subsystem of 1414851.3 (emmamglass/ProbioticsAndWomensHealth), a genome-scale metabolic model of Pelistega indica. It holds 94 reactions and 111 genes.
The model names genes by KEGG entries, such as rhj:HZY79_12550. These are probably homologs, not this organism's own genes.

1. 4-(phosphonooxy)threonine:NAD oxidoreductase (rxn11663_c), EC 1.1.1.262
   NAD + 4-(Phosphonooxy)-threonine => NADH + CO2 + 3-Amino-2-oxopropyl phosphate  (cytosol)
   Genes: rhj:HZY79_12550 or hel:HELO_1038 or amim:MIM_c26850

2. Aconitate Hydratase, Glyoxysome (rxn35518_c), EC 4.2.1.3
   Citrate <=> Isocitrate  (cytosol)
   Genes: hyf:DTO96_101282 or dex:HWD60_11570 or bgm:CAL15_11215 or cti:RALTA_B0366

3. rxn03431 (rxn03431_c), EC 1.1.2.8
   NA 1986 + Pyrroloquinoline-quinone => PQQH2 + 2-Propyn-1-al  (cytosol)
   Genes: bbet:F8237_25250

4. 2-Propyn-1-al:NAD+ oxidoreductase (rxn32956_c), EC 1.2.1.3
   H2O + NAD + 2-Propyn-1-al <=> Propynoate + NADH + 2 H+  (cytosol)
   Genes: tas:TASI_1057 or asw:CVS48_10235 or mpc:Mar181_3454

5. O3-Acetyl-L-serine acetate-lyase (adding hydrogen sulfide) (rxn33241_c), EC 2.5.1.47, 2.5.1.49
   H2S2O3 + O-Acetyl-L-serine + trdrd <=> Acetate + Sulfite + L-Cysteine + H+ + trdox  (cytosol)
   Genes: pfla:Pflav_073950 or salo:EF888_15515 or teg:KUK_0590 or our:CEQ07_00035 or rpe:RPE_3624

6. Hydrogen Sulfide Nadp Oxidoreductase (rxn31408_c)
   3 H2O + NADP + H2S <=> NADPH + 5 H+ + Sulfite  (cytosol)
   Genes: rpc:RPC_0660

7. Protein biosynthesis (protein_rxn)
   0.5 L-Isoleucine + 0.5 L-Leucine + 0.5 L-Alanine + 0.25 L-Arginine + 0.5 L-Asparagine + 0.5 L-Aspartate + 0.05 L-Cysteine + 0.25 L-Glutamine + 0.5 L-Glutamate + 0.5 Glycine + 0.05 L-Histidine + 0.5 L-Lysine + 0.25 L-Methionine + 0.5 L-Phenylalanine + 0.25 L-Proline + 0.5 L-Serine + 0.5 L-Threonine + 0.05 L-Tryptophan + 0.25 L-Tyrosine + 0.5 L-Valine + H2O + 20 ATP => Protein biosynthesis + 20 ADP + 20 Phosphate  (cytosol)

8. Biomass Reaction (biomass_GmNeg)
   0.4 Protein biosynthesis + 0.15 RNA transcription + 0.05 DNA replication + 0.05 Lipid + 0.2 Cofactor Pool + 20 H2O + 20 ATP => Biomass + 20 ADP + 20 Phosphate  (cytosol)

9. Methanol Hydrogen Peroxide Oxidoreductase (rxn31397_c), EC 1.11.1.21, 1.11.1.6, 1.11.1.7
   Methanol + H2O2 => Formaldehyde + 2 H2O  (cytosol)
   Genes: ajn:BVL33_15345 or rsa:RSal33209_0845 or gan:UMN179_00526

10. ethanol:quinone oxidoreductase (rxn16323_c), EC 1.1.5.5
   Ethanol + Q <=> Acetaldehyde + QH2  (cytosol)
   Genes: teq:TEQUI_0463

11. tRNA containing 5-carboxymethylaminomethyl-2-thiouridine:oxygenoxidoreductase (rxn13976_c), EC 1.5.3.-
   tRNA containing cnm5s2U + H2O + O2 <=> tRNA containing 5-aminomethyl-2-thiouridine + H2O2 + Glyoxalate  (cytosol)
   Genes: tas:TASI_1271

12. S-adenosyl-L-methionine:tRNA 5-methylaminomethyl-2-thiouridinemethyltransferase (rxn14216_c), EC 2.1.1.61
   S-Adenosyl-L-methionine + tRNA containing 5-aminomethyl-2-thiouridine <=> S-Adenosyl-homocysteine + tRNA containing 5-methylaminomethyl-2-thiouridylate + H+  (cytosol)
   Genes: tas:TASI_1271

13. Monocarboxylic acid amide amidohydrolase (rxn06522_c), EC 3.5.1.4
   Monocarboxylic acid amide + H2O <=> Carboxylic acid + NH3  (cytosol)
   Genes: lagg:B0E33_10030 or vei:Veis_0353

14. 4-amino-4-deoxy-alpha-L-arabinopyranosyl ditrans,octacis-undecaprenyl phosphate:KDO2-lipid A 4-amino-4-deoxy-alpha-L-arabinopyranosyltransferase (rxn16623_c), EC 2.4.2.43
   Undecaprenyl phosphate alpha-L-Ara4N + kdo2-lipid a <=> alpha-Kdo-(2->4)-alpha-Kdo-(2->6)-[4-P-L-Ara4N]-lipid A + (2Z,6Z,10Z,14Z,18Z,22Z,26Z,30Z,34E,38E)-3,7,11,15,19,23,27,31,35,39,43-undecamethyltetratetraconta-2,6,10,14,18,22,26,30,34,38,42-undecaen-1-yl phosphate  (cytosol)
   Genes: glo:Glov_3271

15. Undecaprenyl Phosphate-Alpha-L-Ara4N Transferase (rxn22826_c), EC 2.4.2.43
   Lipid IV(A) + Undecaprenyl phosphate alpha-L-Ara4N <=> Lipid IIA + (2Z,6Z,10Z,14Z,18Z,22Z,26Z,30Z,34E,38E)-3,7,11,15,19,23,27,31,35,39,43-undecamethyltetratetraconta-2,6,10,14,18,22,26,30,34,38,42-undecaen-1-yl phosphate  (cytosol)
   Genes: glo:Glov_3271

16. Undecaprenyl Phosphate-Alpha-L-Ara4N Transferase (rxn22827_c), EC 2.4.2.43
   kdo2-lipid iva + Undecaprenyl phosphate alpha-L-Ara4N <=> 4'-alpha-L-Ara4N-alpha-KDO-(2->4)-alpha-KDO-(2->6)-lipid IVA + (2Z,6Z,10Z,14Z,18Z,22Z,26Z,30Z,34E,38E)-3,7,11,15,19,23,27,31,35,39,43-undecamethyltetratetraconta-2,6,10,14,18,22,26,30,34,38,42-undecaen-1-yl phosphate  (cytosol)
   Genes: glo:Glov_3271

17. UDP-glucose:ditrans,octacis-undecaprenyl-phosphate glucose phosphotransferase (rxn16485_c), EC 2.7.8.31
   (2Z,6Z,10Z,14Z,18Z,22Z,26Z,30Z,34E,38E)-3,7,11,15,19,23,27,31,35,39,43-undecamethyltetratetraconta-2,6,10,14,18,22,26,30,34,38,42-undecaen-1-yl phosphate + UDP-glucose <=> alpha-D-Glucopyranosyl-diphospho-ditrans,octacis-undecaprenol + UMP  (cytosol)
   Genes: hni:W911_04430

18. Se-Adenosylselenohomocysteine hydrolase (rxn03378_c), EC 3.3.1.1
   Se-Adenosylselenohomocysteine + H2O <=> Selenohomocysteine + Adenosine  (cytosol)
   Genes: aka:TKWG_03365

19. N-Acetylmuramoyl-Ala amidohydrolase (rxn02875_c), EC 3.5.1.28
   N-Acetylmuramoyl-Ala + H2O <=> N-Acetyl-D-muramoate + L-Alanine  (cytosol)
   Genes: roc:HF520_02550 or smw:SMWW4_v1c33040 or aka:TKWG_08325 or bcb:BCB4264_A3862 or jeh:EJN90_06415 or jaj:EKL02_12430

20. CTP:tRNA cytidylyltransferase (rxn16221_c), EC 2.7.7.72
   tRNA with a 3' cytidine + CTP <=> tRNA with a 3' CC + PPi + H+  (cytosol)
   Genes: bhz:ACR54_00203 or cbei:LF65_02051

21. ATP:tRNA adenylyltransferase (rxn16223_c), EC 2.7.7.72
   tRNA with a 3' CC + ATP <=> tRNA with a 3' CCA end + PPi + H+  (cytosol)
   Genes: bhz:ACR54_00203 or cbei:LF65_02051

22. Pled (rxn26310_c), EC 2.7.7.65
   2 GTP <=> cdiGMP + 2 PPi + 2 H+  (cytosol)
   Genes: mmh:Mmah_1021 or talb:FTW19_03775 or samy:DB32_004695 or gsb:GSUB_11755 or asoc:CB4_03438 or sfu:Sfum_0719 or caby:Cabys_1654

23. Phosphodiesterase (Misleading) (rxn26073_c), EC 3.1.4.52
   H2O + cdiGMP <=> 5'-Phosphoguanylyl(3'->5')guanosine + H+  (cytosol)
   Genes: vvu:VV2_0138 or vmi:AL543_17565

24. Dihydrolipoamide Dehydrogenase (rxn38078_c), EC 1.8.1.4
   Dihydrolipoamide + NAD <=> Lipoamide + NADH + H+  (cytosol)
   Genes: aka:TKWG_16520 or achb:DVB37_10305 or bpe:BP1126 or cpb:Cphamn1_1045 or kga:ST1E_0785

25. PYRUVATEDECARB-RXN (rxn38276_c), EC 1.2.4.1
   Pyruvate + H+ + Lipoamide => S-Acetyldihydrolipoamide + CO2  (cytosol)
   Genes: tas:TASI_0903

26. 3-Methyl-2-Oxobutanoate:Lipoamide Oxidoreductase(Decarboxylating And Acceptor-2-Methylpropanoylating) (rxn30541_c), EC 1.2.4.4
   H+ + 3-Methyl-2-oxobutanoate + Lipoamide => S-(2-Methylpropionyl)-dihydrolipoamide + CO2  (cytosol)
   Genes: phm:PSMK_10410

27. 2-oxoisovalerate dehydrogenase, putative / 3-methyl-2-oxobutanoate dehydrogenase, putative / branched-chain alpha-keto acid dehydrogenase E1 alpha subunit, putative (rxn31250_c), EC 1.2.4.4
   2-Oxo-3-methylvalerate + H+ + Lipoamide <=> S-(2-Methylbutanoyl)-dihydrolipoamide + CO2  (cytosol)
   Genes: phm:PSMK_10410

28. (FeFe)-hydrogenase (rxn35454_c), EC 1.12.7.2, 1.12.99.-
   2 Reducedferredoxin + 2 H+ <=> 2 Oxidizedferredoxin + H2  (cytosol)
   Genes: teu:TEU_02005 or emi:Emin_1130 or thg:TCELL_1277

29. rxn41598_c, EC 1.18.6.2
   40 H2O + 40 ATP + N2 + 12 Reduced-ferredoxins <=> 40 ADP + 40 Phosphate + 2 NH3 + 26 H+ + 3 H2 + 12 Oxidized-ferredoxins  (cytosol)

30. tRNA-guanine:queuine tRNA-ribosyltransferase (rxn06485_c), EC 2.4.2.29
   Base Q + tRNA guanine <=> tRNA queuine + Guanine  (cytosol)
   Genes: amim:MIM_c27940 or aka:TKWG_07110 or psf:PSE_3210

31. NADH:(quinone-acceptor) oxidoreductase (rxn06429_c), EC 1.6.5.2
   Vitamin K + NADH + H+ <=> Reduced Vitamin K + NAD  (cytosol)
   Genes: esj:SJ05684_b55300 or dat:HRM2_16600

32. (S)-2-Acetolactate pyruvate-lyase (carboxylating) (rxn34626_c), EC 2.2.1.6
   2-Hydroxyethyl-ThPP + Pyruvate <=> TPP + (2S)-2-hydroxy-2-methyl-3-oxobutanoate  (cytosol)
   Genes: our:CEQ07_11500 or rub:GBA63_11955 or amim:MIM_c11880 or amim:MIM_c11870

33. (S)-2-Aceto-2-hydroxybutanoate pyruvate-lyase (carboxylating) (rxn31792_c), EC 2.2.1.6
   2-Oxobutyrate + 2-Hydroxyethyl-ThPP <=> TPP + 2-Aceto-2-hydroxybutanoate  (cytosol)
   Genes: our:CEQ07_11500 or rub:GBA63_11955 or amim:MIM_c11880 or amim:MIM_c11870

34. 2-Acetolactate pyruvate-lyase (carboxylating) (rxn33391_c), EC 2.2.1.6
   Pyruvate + 2-Hydroxyethyl-ThPP <=> TPP + ALCTT  (cytosol)
   Genes: our:CEQ07_11500 or rub:GBA63_11955 or amim:MIM_c11880 or amim:MIM_c11870

35. Dinucleotide nucleotidohydrolase (rxn05763_c), EC 3.6.1.9
   Dinucleotide + H2O <=> 2 Mononucleotide + 2 H+  (cytosol)
   Genes: nah:F5544_28270

36. ATP:N-acetyl-D-glucosamine 1-phosphotransferase (rxn15882_c), EC 2.7.1.162
   ATP + N-Acetyl-beta-D-glucosamine <=> 2-acetamido-2-deoxy-1-O-phosphonato-alpha-D-glucopyranose + ADP + H+  (cytosol)
   Genes: neo:CYG48_15155 or mbas:ALGA_0544 or amim:MIM_c26710

37. rxn03282 (rxn03282_c), EC 1.1.1.1
   5beta-Cholestane-3alpha,7alpha,26-triol + NAD <=> NADH + H+ + 3alpha,7alpha-Dihydroxy-5beta-cholestan-26-al  (cytosol)
   Genes: trb:HB776_05105

38. 3alpha,7alpha-Dihydroxy-5beta-cholestan-26-al:NAD+ oxidoreductase (rxn33557_c), EC 1.2.1.3
   3alpha,7alpha-Dihydroxy-5beta-cholestan-26-al + H2O + NAD <=> 3alpha,7alpha-Dihydroxy-5beta-cholestanate + NADH + 2 H+  (cytosol)
   Genes: tas:TASI_1057 or asw:CVS48_10235 or mpc:Mar181_3454

39. (5-L-Glutamyl)-Peptide:Se-Methylselenocysteine 5-Glutamyltransferase (rxn06817_c), EC 2.3.2.2
   Se-Methylselenocysteine + (5-L-Glutamyl)-peptide <=> 5-L-Glutamyl-Se-methylselenocysteine + Peptide  (cytosol)
   Genes: paet:NCTC13378_00367 or hpaz:K756_11830

40. gamma-glutamyltranspeptidase family protein (rxn31675_c), EC 2.3.2.2
   Leukotriene C4 + H2O <=> LTD4 + 2-Aminoglutaric acid  (cytosol)
   Genes: paet:NCTC13378_00367 or hpaz:K756_11830

41. Gamma Glutamyl Beta Aminopropiononitrile Amidohydrolase (rxn31443_c)
   2-Aminoglutaric acid + H+ + L-3-Cyanoalanine => gamma-Glutamyl-3-aminopropiononitrile + H2O + CO2  (cytosol)
   Genes: paet:NCTC13378_00367 or hpaz:K756_11830

42. acetyl-CoA:phosphinothricin N-acetyltransferase (rxn15875_c), EC 2.3.1.183
   L-2-Amino-4-(hydroxymethylphosphinyl)butanoate + Acetyl-CoA <=> N-Acetylphinothricin + CoA + H+  (cytosol)
   Genes: gho:AL542_16205

43. 3'(2'),5'-BISPHOSPHATE-NUCLEOTIDASE-RXN (rxn32810_c), EC 3.1.3.7
   H2O + Adenosine 3-5-bisphosphate => Phosphate + AMP  (cytosol)
   Genes: amim:MIM_c18790 or kst:KSMBR1_2007 or dal:Dalk_2742

44. ATP:adenylylsulfate 3'-phosphotransferase (rxn03372_c), EC 2.7.1.25
   Adenylylselenate + ATP <=> 3'-Phosphoadenylylselenate + ADP + H+  (cytosol)
   Genes: ahu:A6A40_03165 or nja:NSJP_1464 or bot:CIT37_06100 or rpt:Rpal_0824 or pmob:HG718_01310

45. dTDPglucose 4-epimerase (rxn32605_c), EC 5.1.3.2
   dTDPglucose <=> dTDP-galactose  (cytosol)
   Genes: our:CEQ07_06700

46. 1.3.1.10-RXN (rxn37889_c), EC 1.3.1.104, 1.3.1.39
   Acyl-[acyl-carrier protein] + NADP <=> trans-2,3-Dehydroacyl-[acyl-carrier protein] + NADPH + H+  (cytosol)
   Genes: amim:MIM_c28670

47. Atp:L-Selenomethione S-Adenosyltransferase (rxn03264_c), EC 2.5.1.6
   H2O + ATP + Selenomethionine <=> Se-Adenosylselenomethionine + Phosphate + PPi + H+  (cytosol)
   Genes: cdn:BN940_02311

48. glutathione-disulfide reductase (rxn34789_c), EC 1.8.1.7
   NADH + H+ + Oxidized glutathione <=> NAD + 2 GSH  (cytosol)
   Genes: our:CEQ07_09770 or llm:llmg_2331

49. Histidinol dehydrogenase (rxn28381_c), EC 1.1.1.23
   H2O + 2 NAD + L-Histidinol <=> 2 NADH + 3 H+ + L-Histidine  (cytosol)
   Genes: our:CEQ07_10405

50. 2-Methyl-3-oxopropanoate:NAD+ oxidoreductase (CoA-propanoylating) (rxn00671_c), EC 1.2.1.27
   3-Oxo-2-methylpropanoate + NAD + CoA <=> NADH + CO2 + Propionyl-CoA  (cytosol)
   Genes: aka:TKWG_07480 or amim:MIM_c27370

51. Acetaldehyde oxime hydro-lyase (rxn02030_c), EC 4.99.1.5
   Aldoxime <=> R-CN + H2O  (cytosol)
   Genes: noh:G5V57_16060

52. [enzyme]-S-sulfanylcysteine:tRNA-uridine sulfurtransferase(ATP-hydrolysing) (rxn14132_c), EC 2.8.1.4
   tRNA uridine + C15812 + ATP <=> tRNA containing s2U + C15811 + PPi + AMP  (cytosol)
   Genes: rrd:RradSPS_1358 or amim:MIM_c23170

53. L-Phenylalanine,Tetrahydrobiopterin:Oxygen Oxidoreductase(4-Hydroxylating) (rxn04989_c), EC 1.14.16.1
   O2 + L-Phenylalanine + Tetrahydrobiopterin => L-Tyrosine + 4a-Hydroxytetrahydrobiopterin  (cytosol)
   Genes: nwe:SAMEA3174300_1883

54. Aminotransferase (rxn11207_c)
   L-Tyrosine + 3MOP <=> L-Isoleucine + p-hydroxyphenylpyruvate  (cytosol)

55. 4a-hydroxytetrahydrobiopterin hydro-lyase (rxn03236_c), EC 4.2.1.96
   4a-Hydroxytetrahydrobiopterin <=> Dihydrobiopterin + H2O  (cytosol)
   Genes: nzl:D0T92_02375

56. Malate Oxidase (rxn20161_c), EC 1.1.3.3
   O2 + L-Malate => H2O2 + Oxaloacetate  (cytosol)
   Genes: acti:UA75_05545

57. Plastoquinol:oxidized-plastocyanin oxidoreductase (rxn12059_c), EC 1.10.9.1
   Plastoquinol-9 + 2 Oxidized plastocyanin <=> Plastoquinone A + 2 Reduced plastocyanin + 2 H+  (cytosol)
   Genes: sye:Syncc9902_1734

58. Plastoquinol:oxidized-plastocyanin oxidoreductase (rxn11995_c), EC 1.10.9.1
   Plastoquinol-1 + 2 Oxidized plastocyanin <=> Plastoquinone-1 + 2 H+ + 2 Reduced plastocyanin  (cytosol)
   Genes: sye:Syncc9902_1734

59. Cyanoglycoside glucohydrolase (rxn32425_c), EC 3.2.1.21
   Cyanoglycoside + H2O <=> Cyanohydrin + D-Glucose  (cytosol)
   Genes: lxy:O159_27230

60. (R,R)-Tartrate Carboxy-Lyase (D-Glycerate-Forming) (rxn01285_c), EC 4.1.1.73
   H+ + Tartrate => CO2 + Glycerate  (cytosol)
   Genes: eal:EAKF1_ch4251c

61. Os03g0599800 protein (rxn21936_c), EC 5.4.99.30
   UDP-L-arabinofuranose <=> UDP-L-arabinose  (cytosol)
   Genes: pdis:D8B20_17935

62. Protein N6 Octanoyl Lysine Sulfur Sulfurtransferase (rxn31528_c)
   2 S + S-Adenosyl-L-methionine + Protein N6-(octanoyl)lysine <=> Protein N6-(lipoyl)lysine + L-Methionine + H+ + 5'-Deoxyadenosine  (cytosol)
   Genes: tas:TASI_0063

63. DNA replication (dna_rxn)
   dATP + 0.5 dCTP + TTP + 0.5 dGTP + 4 ATP + H2O => DNA replication + 4 ADP + 4 Phosphate + PPi  (cytosol)

64. CDP-Diacylglycerol pyrophostatase (n-C14:0) (rxn08200_c), EC 3.6.1.26
   CDP-1,2-ditetradecanoylglycerol + H2O <=> 1,2-ditetradecanoyl-sn-glycerol 3-phosphate + CMP + H+  (cytosol)

65. diacylglycerol kinase (n-C14:0) (rxn08295_c), EC 2.7.1.107
   ATP + 1,2-Diacyl-sn-glycerol ditetradecanoyl <=> ADP + 1,2-ditetradecanoyl-sn-glycerol 3-phosphate  (cytosol)

66. 1-tetradecanoyl-sn-glycerol 3-phosphate O-acyltransferase (n-C14:0) (rxn08084_c), EC 2.3.1.51
   1-tetradecanoyl-sn-glycerol 3-phosphate + H+ + Myristoyl-ACP <=> 1,2-ditetradecanoyl-sn-glycerol 3-phosphate + ACP  (cytosol)

67. glycerol-3-phosphate acyltransferase (C14:0) (rxn08547_c), EC 2.3.1.15
   Glycerol-3-phosphate + Myristoyl-ACP <=> 1-tetradecanoyl-sn-glycerol 3-phosphate + ACP  (cytosol)

68. RXN-10033 (rxn20819_c)
   NH3 + H+ + 5-Dehydroquinate => 4 H2O + ABEE  (cytosol)

69. Cofactor Pool (cofactor_rxn)
   0.005 Nicotinamide + 0.005 Na+ + 0.005 Ca2+ + 0.005 K+ + 0.005 BIOT + 0.005 PAN + 0.005 Pyridoxol + 0.005 Folate + 0.005 ABEE + 0.005 Riboflavin + 0.005 Thiamin + 0.005 Co2+ + 0.005 Mn2+ + 0.005 Mg + 0.005 Fe2+ + 0.005 Cl- + 0.005 Acetyl-CoA + 0.0005 CoA + 0.0005 FAD + 0.005 NAD + 0.005 NADH + 0.005 NADP + 0.005 NADPH + 0.005 ATP + 0.005 ADP + 0.5 Phosphate + 0.005 PPi + 0.005 GTP + 0.005 GDP => Cofactor Pool  (cytosol)

70. palmitoyl-UDP-glucosyltransferase (monoglucosyl) (rxn10280_c)
   1,2-Diacyl-sn-glycerol dihexadecanoyl + UDP-glucose <=> UDP + Monoglucosyl-1,2 dipalmitoylglycerol  (cytosol)

71. Lipid composition (lipid_rxn)
   0.005 Phosphatidylglycerophosphate ditetradecanoyl + 0.005 Phosphatidylglycerophosphate dihexadecanoyl + 0.005 Phosphatidylglycerol dioctadecanoyl + 0.005 Diglucosyl-1,2 dipalmitoylglycerol + 0.005 Diglucosyl-1,2 dimyristoylglycerol + 0.005 Monoglucosyl-1,2 dipalmitoylglycerol + 0.005 Monoglucosyl-1,2 dimyristoylglycerol => Lipid  (cytosol)

72. palmitoyl-UDP-glucosyltransferase (diglucosyl) (rxn10271_c)
   UDP-glucose + Monoglucosyl-1,2 dipalmitoylglycerol <=> UDP + Diglucosyl-1,2 dipalmitoylglycerol  (cytosol)

73. RNA transcription (rna_rxn)
   0.5 CTP + 0.5 UTP + 2 ATP + 0.5 GTP + H2O => RNA transcription + 2 ADP + 2 Phosphate + PPi  (cytosol)

74. NCAIR synthetase and NCAIR mutase (rxn05229_c)
   ATP + H2CO3 + AIR => ADP + Phosphate + H+ + 5'-Phosphoribosyl-4-carboxy-5-aminoimidazole  (cytosol)

75. myristoyl-UDP-glucosyltransferase (monoglucosyl) (rxn10281_c)
   1,2-Diacyl-sn-glycerol ditetradecanoyl + UDP-glucose <=> UDP + Monoglucosyl-1,2 dimyristoylglycerol  (cytosol)

76. myristoyl-UDP-glucosyltransferase (diglucosyl) (rxn10272_c)
   UDP-glucose + Monoglucosyl-1,2 dimyristoylglycerol <=> UDP + Diglucosyl-1,2 dimyristoylglycerol  (cytosol)

77. Fatty acid oxidation (n-C16:0) (rxn10104_c)
   7 NADH + PPi + AMP + 8 Acetyl-CoA + 8 H+ + 7 FADH2 => 7 H2O + ATP + 7 NAD + 8 CoA + 7 FAD + Palmitate  (cytosol)

78. Phospholipase A1 (phosphatidate, n-C16:0) (periplasm) (rxn09126_c), EC 3.1.1.32
   1,2-dihexadecanoyl-sn-glycerol 3-phosphate + H2O <=> 2-hexadecanoyl-sn-glycerol 3-phosphate + H+ + Palmitate  (cytosol)

79. Lysophospholipase L2 (2-acylglycerophosphotidate, n-C16:0) (rxn08820_c), EC 3.1.1.5
   H2O + 2-hexadecanoyl-sn-glycerol 3-phosphate <=> 2 H+ + Glycerol-3-phosphate + Palmitate  (cytosol)

80. Phosphatidylglycerol synthase (n-C14:0) (rxn09109_c), EC 2.7.8.5
   CDP-1,2-ditetradecanoylglycerol + Glycerol-3-phosphate <=> CMP + Phosphatidylglycerophosphate ditetradecanoyl  (cytosol)

81. Phosphatidylglycerol synthase (n-C16:0) (rxn09111_c), EC 2.7.8.5
   CDP-1,2-dihexadecanoylglycerol + Glycerol-3-phosphate <=> CMP + Phosphatidylglycerophosphate dihexadecanoyl  (cytosol)

82. Lysophospholipase L1 (2-acylglycerophosphotidate, n-C18:0) (periplasm) (rxn08801_c), EC 3.1.1.5
   1-octadecanoyl-sn-glycerol 3-phosphate + H2O <=> ocdca + H+ + Glycerol-3-phosphate  (cytosol)

83. Phospholipase A2 (phosphatidate, n-C18:0) (periplasm) (rxn09149_c), EC 3.1.1.4
   1,2-dioctadecanoyl-sn-glycerol 3-phosphate + H2O <=> 2 H+ + ocdca + 1-octadecanoyl-sn-glycerol 3-phosphate  (cytosol)

84. Sodium Pump (rxn18910_c), EC 3.6.3.9, 7.2.2.l
   2 K+ [extracellular] + H2O [extracellular] + ATP [cytosol] + 3 Na+ [extracellular] <=> ADP [cytosol] + Phosphate [cytosol] + H+ [cytosol] + 2 K+ [cytosol] + 3 Na+ [cytosol]

85. Fatty acid oxidation (octadecanoate) (rxn10106_c)
   8 NADH + PPi + AMP + 9 Acetyl-CoA + 9 H+ + 8 FADH2 => 8 H2O + ATP + 8 NAD + 9 CoA + 8 FAD + ocdca  (cytosol)

86. CDP-Diacylglycerol pyrophostatase (n-C16:0) (rxn08202_c), EC 3.6.1.26
   CDP-1,2-dihexadecanoylglycerol + H2O <=> CMP + H+ + 1,2-dihexadecanoyl-sn-glycerol 3-phosphate  (cytosol)

87. diacylglycerol kinase (n-C16:0) (rxn34879_c), EC 2.7.1.107
   ATP + 1,2-Diacyl-sn-glycerol dihexadecanoyl <=> ADP + 1,2-dihexadecanoyl-sn-glycerol 3-phosphate  (cytosol)

88. 5',5'''-P-1,P-4-tetraphosphate phosphorylase (rxn12854_c)
   ADP + GTP + H+ <=> H2O + Phosphate + AppppA  (cytosol)

89. Cytochrome C Oxidase (rxn33884_c), EC 1.7.2.1, 1.9.3.1
   O2 + 4 H+ + 4 Cytochrome c2+ <=> 2 H2O + 4 Cytochrome c3+  (cytosol)
   Genes: hhy:Halhy_4875 or com:CMT41_14225 or dih:G7047_28700 or zal:AZF00_00090 or anx:ACH33_02780 or gai:IMCC3135_05175 or theu:HPC62_15610 or sde:Sde_0036

90. Nitrite:(acceptor) oxidoreductase (rxn14173_c), EC 1.7.99.4
   H2O + Nitrite + 2 Cytochrome c3+ <=> Nitrate + 3 H+ + 2 Cytochrome c2+  (cytosol)
   Genes: kim:G3T16_10295

91. biotin carboxylase (rxn34708_c), EC 6.3.4.14
   Holo-[carboxylase] + ATP + H2CO3 <=> Carboxybiotin-carboxyl-carrier protein + ADP + Phosphate + H+  (cytosol)
   Genes: amim:MIM_c29420

92. Acetyl-Coa Carboxylase (Biotin-Dependent) (rxn34705_c), EC 6.4.1.2
   Acetyl-CoA + Carboxybiotin-carboxyl-carrier protein <=> Malonyl-CoA + Holo-[carboxylase]  (cytosol)
   Genes: teq:TEQUI_1199 or amim:MIM_c24080 or amim:MIM_c12600

93. cardiolipin hydrolase (periplasm, n-C18:0) (rxn08224_c)
   cardiolipin tetraoctadecanoyl + H2O <=> 1,2-dioctadecanoyl-sn-glycerol 3-phosphate + Phosphatidylglycerol dioctadecanoyl  (cytosol)

94. cardiolipin synthase (periplasmic, n-C18:0) (rxn08231_c)
   2 Phosphatidylglycerol dioctadecanoyl <=> Glycerol + cardiolipin tetraoctadecanoyl  (cytosol)